AGORA2 Escherichia coli P0298942 1: genome-scale metabolic model of Escherichia coli P0298942 1 (version 2.01)
AGORA2 reconstructs the metabolism of human-associated microbes: drafts from KBase/ModelSEED refined with the DEMETER pipeline (Heinken et al. 2023, PMID 36658342).

The model has 3197 reactions, 2612 metabolites and 920 genes. Metabolites by compartment: cytosol 1502, extracellular space 555, periplasm 555.

Subsystems (reactions, genes):
- Transport, periplasmatic: 1147, 0
- Exchange/demand reaction: 577, 105
- Glycerophospholipid metabolism: 190, 28
- Drug metabolism: 184, 3
- Fatty acid synthesis: 127, 10
- Nucleotide interconversion: 77, 47
- Reactions with no subsystem: 38, 12
- Cell wall biosynthesis: 37, 24
- Arginine and proline metabolism: 35, 30
- Glycolysis/gluconeogenesis: 33, 41
- Lipopolysaccharide biosynthesis: 30, 23
- Valine, leucine, and isoleucine metabolism: 29, 29
- Ubiquinone and other terpenoid-quinone biosynthesis: 28, 17
- Phenylalanine metabolism: 27, 29
- Pentose phosphate pathway: 26, 21
- Citric acid cycle: 25, 35
- Pyruvate metabolism: 24, 35
- Folate metabolism: 24, 19
- Pyrimidine synthesis: 23, 17
- Glycine, serine, alanine, and threonine metabolism: 22, 27
- Methionine and cysteine metabolism: 20, 22
- Vitamin B12 metabolism: 20, 11
- Starch and sucrose metabolism: 20, 15
- Peptide metabolism: 18, 8
- NAD metabolism: 18, 16
- Fructose and mannose metabolism: 18, 16
- Biotin metabolism: 17, 9
- Tyrosine metabolism: 16, 16
- Pentose and glucuronate interconversions: 16, 16
- Terpenoid backbone biosynthesis: 16, 9
- Glyoxylate and dicarboxylate metabolism: 16, 25
- Lysine metabolism: 15, 12
- Purine catabolism: 15, 16
- Thiamine metabolism: 14, 14
- Vitamin B2 metabolism: 14, 13
- Vitamin B6 metabolism: 13, 13
- Aminosugar metabolism: 13, 15
- Purine synthesis: 13, 12
- CoA synthesis: 12, 10
- Histidine metabolism: 12, 9
- Pyrimidine catabolism: 12, 7
- Propanoate metabolism: 11, 13
- Tryptophan metabolism: 11, 13
- Galactose metabolism: 11, 11
- Glutamate metabolism: 10, 16
- Fatty acid oxidation: 10, 8
- Alanine and aspartate metabolism: 10, 13
- Butanoate metabolism: 9, 10
- Heme synthesis: 9, 8
- Glutathione metabolism: 8, 13
- Urea cycle: 7, 10
- Sulfur metabolism: 7, 9
- Ascorbate and aldarate metabolism: 6, 4
- Nitrogen metabolism: 6, 3
- Unassigned: 5, 3
- Nucleotide salvage pathway: 4, 4
- Others: 4, 4
- Cholesterol metabolism: 4, 3
- Bile acid metabolism: 3, 0
- Tetrahydrobiopterin metabolism: 3, 2
- Plant polysaccharide degradation: 3, 1
- Inositol phosphate metabolism: 3, 1
- ROS detoxification: 3, 6
- Aminobenzoate degradation: 2, 2
- Beta-alanine metabolism: 2, 2
- Biosynthesis of siderophore group nonribosomal peptides: 2, 2
- Nucleotide sugar metabolism: 2, 5
- tRNA Charging: 2, 2
- Carbon fixation pathways in prokaryotes: 1, 2
- Benzoate degradation: 1, 0
- Transport, extracellular: 1, 0
- Heparan sulfate degradation: 1, 1
- Miscellaneous: 1, 2
- Squalene and cholesterol synthesis: 1, 1
- Oxidative phosphorylation: 1, 1
- Selenoamino acid metabolism: 1, 1
- Naphthalene degradation: 1, 3